Isoquinoline alkaloid biosynthesis in Deinococcus gobiensis (strain DSM 21396 / JCM 16679 / CGMCC 1.7299 / I-0)
Subsystem of Path2Models BMID000000142290, a genome-scale metabolic model of Deinococcus gobiensis (strain DSM 21396 / JCM 16679 / CGMCC 1.7299 / I-0). It holds 2 reactions and 2 genes.
The model assigns no subsystems; reactions are grouped by the KEGG pathway of their KEGG reaction, so a group may be only a fragment of its pathway. Arrows are two-way because the pipeline did not curate directions.

- 2-oxoglutarate + L-tyrosine zwitterion ⇌ 3-(4-hydroxyphenyl)pyruvate + L-glutamate in the intracellular. L-tyrosine:2-oxoglutarate aminotransferase (EC 2.6.1.1, 2.6.1.5, 2.6.1.57, 2.6.1.9), encoded by DGo_CA0840 or DGo_CA2952. KEGG R00734.
- H(+) + H2O + dioxygen + L-tyrosine zwitterion ⇌ H(+) + NH4(+) + 3-(4-hydroxyphenyl)pyruvate + hydrogen peroxide in the intracellular. L-Tyrosine:oxygen oxidoreductase (deaminating) (EC 1.4.3.2), encoded by DGo_CA0840 or DGo_CA2952. KEGG R00729.

Genes: DGo_CA0840, DGo_CA2952